One subsystem of AGORA2 Pseudomonas stutzeri XLDN R, a genome-scale metabolic model of Pseudomonas stutzeri XLDN R, version 2.01: 18 reactions and 21 genes.
Reactions are grouped by the subsystem they have in other AGORA2 strains.

1. Methyltransferase, EC 2.1.1.-
   5 Methyltetrahydropteroyltri L glutamate + S-Adenosyl-L-homocysteine + H+ <=> S-Adenosyl-L-methionine + Tetrahydropteroyltri L glutamate  (cytoplasm)
   Genes: A598_RS0101430
   MetaNetX MNXR29256

2. Adenosylhomocysteinase, EC 3.3.1.1
   S-Adenosyl-L-homocysteine + H2O <=> Adenosine + L-homocysteine  (cytoplasm)
   Genes: A598_RS0113060
   MetaNetX MNXR578

3. O-Acetyl-L-homoserine acetate-lyase, EC 2.5.1.49
   O-Acetyl-L-homoserine + Reduced thioredoxin + thiosulfate(2-) <=> Acetate + H+ + L-homocysteine + Sulfite + Oxidized thioredoxin  (cytoplasm)
   Genes: A598_RS0112120 or A598_RS0103640
   MetaNetX MNXR93985

4. cysteine synthase (Thiosulfate), EC 2.5.1.47
   O-Acetyl-L-serine + Reduced thioredoxin + thiosulfate(2-) <=> Acetate + L-cysteine + H+ + Sulfite + Oxidized thioredoxin  (cytoplasm)
   Genes: A598_RS0111575
   MetaNetX MNXR82091

5. L-methionine-S-oxide reductase, reversible, EC 1.8.4.13, 1.8.4.14
   L-Methionine Sulfoxide + Reduced thioredoxin <=> H2O + L-methionine + Oxidized thioredoxin  (cytoplasm)
   Genes: A598_RS0113340
   MetaNetX MNXR83306

6. Methionine Adenosyltransferase, EC 2.5.1.6
   ATP + H2O + L-methionine => S-Adenosyl-L-methionine + phosphate + Diphosphate  (cytoplasm)
   Genes: A598_RS0113015
   Rhea 21083; KEGG R00177; MetaNetX MNXR101407

7. Cystathionine Beta-Synthase, EC 4.2.1.22
   L-homocysteine + L-serine => L-cystathionine + H2O  (cytoplasm)
   Genes: 1200345.6.2215_5.peg or 1200345.6.4060_7.peg
   Rhea 10115; KEGG R01290; MetaNetX MNXR97019

8. Methionine Synthase, EC 2.1.1.13
   5-Methyltetrahydrofolate + L-homocysteine => H+ + L-methionine + 5,6,7,8-Tetrahydrofolate  (cytoplasm)
   Genes: 1200345.6.3580.peg
   Rhea 11175; KEGG R00946; MetaNetX MNXR101481

9. 5 methyltetrahydropteroyltriglutamate homocysteine S methyltransferase, EC 2.1.1.14
   5 Methyltetrahydropteroyltri L glutamate + L-homocysteine => L-methionine + Tetrahydropteroyltri L glutamate  (cytoplasm)
   Genes: 1200345.6.260_18.peg
   MetaNetX MNXR7613

10. Acireductone Dixoygenase 1 (Homo Sapiens)
   1,2-Dihydroxy-5-(Methylthio)Pent-1-En-3-One + O2 => 2-keto-4-methylthiobutyrate + Formate + H+  (cytoplasm)
   Genes: A598_RS0111345
   MetaNetX MNXR81721

11. 2-keto-4-methylthiobutyrate transamination, EC 2.6.1.5, 2.6.1.57
   2-keto-4-methylthiobutyrate + L-glutamate => 2-Oxoglutarate + L-methionine  (cytoplasm)
   Genes: A598_RS0121290
   KEGG R07396; MetaNetX MNXR95923

12. homoserine O-trans-acetylase, EC 2.3.1.31
   Acetyl-CoA + L-homoserine <=> O-Acetyl-L-homoserine + CoA  (cytoplasm)
   Genes: 1200345.6.1915.peg or 1200345.6.2544.peg
   MetaNetX MNXR3046

13. O-acetylhomoserine (thiol)-lyase, EC 2.5.1.49
   O-Acetyl-L-homoserine + Hydrogen sulfide => Acetate + H+ + L-homocysteine  (cytoplasm)
   Genes: 1200345.6.2320.peg or 1200345.6.686.peg
   MetaNetX MNXR30666

14. RE3009C
   Phosphoadenosine phosphosulfate + Reduced thioredoxin => 2 H+ + adenosine 3,5-bismonophosphate(4-) + Sulfite + Oxidized thioredoxin  (cytoplasm)
   Genes: A598_RS0110125 and A598_RS0110125
   MetaNetX MNXR83571

15. Serine acetyltransferase (EC 2.3.1.30)
   Acetyl-CoA + L-serine => O-Acetyl-L-serine + CoA  (cytoplasm)
   Genes: 1200345.6.4108_1.peg or 1200345.6.4127_1.peg
   MetaNetX MNXR4808

16. cysteine synthase, EC 2.5.1.47
   O-Acetyl-L-serine + Hydrogen sulfide => Acetate + L-cysteine + H+  (cytoplasm)
   Genes: 1200345.6.2215_5.peg or 1200345.6.4060_7.peg
   MetaNetX MNXR30965

17. O-succinylhomoserine lyase (H2S), irreversible, EC 4.2.99.9
   Hydrogen sulfide + O-Succinyl-L-homoserine => H+ + L-homocysteine + Succinate  (cytoplasm)
   Genes: A598_RS0112120 or A598_RS0103640
   MetaNetX MNXR32404

18. L-Serine Ammonia-Lyase Ec:4.3.1.17
   L-serine => Ammonium + Pyruvate  (cytoplasm)
   Genes: A598_RS0104970 and A598_RS0104970
   MetaNetX MNXR84190

Genes: A598_RS0101430, A598_RS0113060, 1200345.6.2320.peg, 1200345.6.686.peg, A598_RS0112120, A598_RS0103640, 1200345.6.2215_5.peg, 1200345.6.4060_7.peg, A598_RS0111575, A598_RS0111345, 1200345.6.1915.peg, 1200345.6.2544.peg, A598_RS0113015, 1200345.6.3580.peg, A598_RS0113340, 1200345.6.260_18.peg, A598_RS0110125, 1200345.6.4108_1.peg, 1200345.6.4127_1.peg, A598_RS0121290, A598_RS0104970

Subsystem: Methionine and cysteine metabolism